One subsystem of Path2Models BMID000000140475, a genome-scale metabolic model of Streptococcus pneumoniae (strain P1031): 8 reactions and 10 genes.
The model assigns no subsystems; reactions are grouped by the KEGG pathway of their KEGG reaction, so a group may be only a fragment of its pathway. Arrows are two-way because the pipeline did not curate directions.

- H(+) + beta-D-glucose 6-phosphate(2-) + ADP ⇌ ATP + D-glucopyranose in the intracellular. ATP:D-glucose 6-phosphotransferase (EC 2.7.1.1, 2.7.1.2), encoded by SPP_0689.
- dTDP-4-dehydro-6-deoxy-L-mannose(2-) ⇌ dTDP-4-dehydro-6-deoxy-alpha-D-glucose in the intracellular. dTDP-4-dehydro-6-deoxy-D-glucose 3,5-epimerase (EC 5.1.3.13), encoded by SPP_0399 or MetaCyc_GHE7_392_MONOMER.
- H2O + dTDP-4-dehydro-6-deoxy-alpha-D-glucose ⇌ dTDP-alpha-D-glucose in the intracellular. dTDPglucose 4,6-hydro-lyase (EC 4.2.1.46), encoded by SPP_0400 or MetaCyc_GHE7_393_MONOMER.
- H(+) + diphosphate(3-) + dTDP-alpha-D-glucose ⇌ H(+) + dTTP(3-) + alpha-D-glucose 1-phosphate(2-) in the intracellular. dTTP:alpha-D-glucose-1-phosphate thymidylyltransferase (EC 2.7.7.24, 2.7.7.33), encoded by SPP_0398 or MetaCyc_GHE7_391_MONOMER.
- beta-D-glucose 6-phosphate(2-) ⇌ alpha-D-glucose 1-phosphate(2-) in the intracellular. alpha-D-Glucose 1-phosphate 1,6-phosphomutase (EC 5.4.2.2, 5.4.2.5), encoded by SPP_1518.
- beta-D-glucose 6-phosphate(2-) ⇌ 1D-myo-inositol 3-phosphate(2-) in the intracellular. 1D-myo-inositol-3-phosphate lyase (isomerizing) (EC 5.5.1.4), no gene assigned.
- H2O + 1D-myo-inositol 3-phosphate(2-) ⇌ myo-inositol + phosphate in the intracellular. 1D-myo-Inositol 3-phosphate phosphohydrolase (EC 3.1.3.25), encoded by SPP_1422 or MetaCyc_GHE7_1395_MONOMER.
- H(+) + dTDP-4-dehydro-6-deoxy-L-mannose(2-) + NADPH ⇌ NADP(+) + dTDP-6-deoxy-beta-L-mannose in the intracellular. dTDP-6-deoxy-L-talose:NADP+ 4-oxidoreductase (EC 1.1.1.133, 1.1.1.134), no gene assigned.

Subsystem: Streptomycin biosynthesis